One subsystem of KBase model GCF_000756615.1, a genome-scale metabolic model of Paenibacillus durus: 60 reactions and 52 genes.
The model file names no subsystems; reactions are grouped by the subsystem or pathway that their identifiers have in BiGG, VMH, KEGG or MetaCyc, so a group may be only a fragment of its pathway.

1. ATP:adenylylsulfate 3'-phosphotransferase, EC 2.7.1.25
   ATP + APS <-> ADP + 3-phosphoadenylylsulfate + H+  (cytosol)
   Genes: PDUR_RS13815

2. ATP:AMP phosphotransferase, EC 2.7.4.3
   ATP + AMP + H+ <-> 2 ADP  (cytosol)
   Genes: PDUR_RS23365

3. 1-(5-Phospho-D-ribosyl)-5-amino-4-imidazolecarboxylate carboxy-lyase, EC 4.1.1.21
   H+ + 5'-Phosphoribosyl-4-carboxy-5-aminoimidazole -> CO2 + AIR  (cytosol)
   Genes: (PDUR_RS03450 and PDUR_RS03445) or PDUR_RS03450 or PDUR_RS03445

4. 2-(Formamido)-N1-(5-phosphoribosyl)acetamidine cyclo-ligase (ADP-forming), EC 6.3.3.1
   ATP + 5'-Phosphoribosylformylglycinamidine <-> ADP + Phosphate + H+ + AIR  (cytosol)
   Genes: PDUR_RS25830 and PDUR_RS03490

5. 2'-Deoxyguanosine 5'-triphosphate:oxydized-thioredoxin 2'-oxidoreductase, EC 1.17.4.2
   GTP + trdrd -> H2O + dGTP + trdox  (cytosol)
   Genes: PDUR_RS02075

6. dGTP triphosphohydrolase, EC 3.1.5.1
   H2O + dGTP <-> Deoxyguanosine + Triphosphate  (cytosol)
   Genes: PDUR_RS05915 and PDUR_RS00130

7. ATP:deoxyguanosine 5'-phosphotransferase, EC 2.7.1.113
   ATP + Deoxyguanosine <-> ADP + H+ + dGMP  (cytosol)
   Genes: PDUR_RS10150

8. 2'-Deoxyguanosine 5'-monophosphate phosphohydrolase, EC 3.1.3.5
   H2O + dGMP -> Phosphate + Deoxyguanosine  (cytosol)
   Genes: PDUR_RS26995

9. Deoxyguanosine:orthophosphate ribosyltransferase, EC 2.4.2.1, 2.4.2.4
   Phosphate + Deoxyguanosine <-> Guanine + deoxyribose-1-phosphate  (cytosol)
   Genes: PDUR_RS17215 and PDUR_RS17210 and PDUR_RS05260

10. guanosine:phosphate alpha-D-ribosyltransferase, EC 2.4.2.1, 2.4.2.15
   Phosphate + Guanosine <-> Guanine + Ribose 1-phosphate  (cytosol)
   Genes: PDUR_RS17210 and PDUR_RS05260 and PDUR_RS17215

11. GMP:diphosphate 5-phospho-alpha-D-ribosyltransferase, EC 2.4.2.22, 2.4.2.7, 2.4.2.8
   PRPP + Guanine -> PPi + H+ + GMP  (cytosol)
   Genes: PDUR_RS00285

12. Guanosine 5'-monophosphate phosphohydrolase, EC 3.1.3.5
   H2O + GMP -> Phosphate + Guanosine  (cytosol)
   Genes: PDUR_RS26995

13. Guanosine ribohydrolase, EC 3.2.2.1, 3.2.2.8
   H2O + Guanosine <-> D-Ribose + Guanine  (cytosol)
   Genes: PDUR_RS12505 and PDUR_RS07910 and PDUR_RS14000 and PDUR_RS07110

14. Adenosine ribohydrolase, EC 3.2.2.1, 3.2.2.7, 3.2.2.8
   H2O + Adenosine <-> D-Ribose + Adenine  (cytosol)
   Genes: PDUR_RS12505 and PDUR_RS07910 and PDUR_RS14000 and PDUR_RS07110

15. Xanthosine ribohydrolase, EC 3.2.2.1, 3.2.2.8
   H2O + Xanthosine <-> D-Ribose + XAN  (cytosol)
   Genes: PDUR_RS12505 and PDUR_RS07910 and PDUR_RS14000 and PDUR_RS07110

16. Inosine ribohydrolase, EC 3.2.2.1, 3.2.2.2, 3.2.2.8
   H2O + Inosine <-> D-Ribose + HYXN  (cytosol)
   Genes: PDUR_RS12505 and PDUR_RS07910 and PDUR_RS14000 and PDUR_RS07110

17. IMP:diphosphate phospho-D-ribosyltransferase, EC 2.4.2.8
   PRPP + HYXN -> PPi + H+ + IMP  (cytosol)
   Genes: PDUR_RS00285

18. IMP:L-aspartate ligase (GDP-forming), EC 6.3.4.4
   GTP + L-Aspartate + IMP -> Phosphate + GDP + 2 H+ + Adenylosuccinate  (cytosol)
   Genes: PDUR_RS26620

19. N6-(1,2-dicarboxyethyl)AMP AMP-lyase (fumarate-forming), EC 4.3.2.2
   Adenylosuccinate <-> AMP + Fumarate  (cytosol)
   Genes: PDUR_RS03455

20. 1-(5'-Phosphoribosyl)-5-amino-4-(N-succinocarboxamide)-imidazole AMP-lyase, EC 4.3.2.2
   SAICAR <-> H+ + Fumarate + AICAR  (cytosol)
   Genes: PDUR_RS03455

21. 10-Formyltetrahydrofolate:5'-phosphoribosyl-5-amino-4-imidazolecarboxamide formyltransferase, EC 2.1.2.3
   10-Formyltetrahydrofolate + AICAR <-> Tetrahydrofolate + FAICAR  (cytosol)
   Genes: PDUR_RS11185 and PDUR_RS03500

22. 10-Formyltetrahydrofolate:5'-phosphoribosylglycinamide formyltransferase, EC 2.1.2.2
   10-Formyltetrahydrofolate + GAR <-> H+ + Tetrahydrofolate + N-Formyl-GAR  (cytosol)
   Genes: PDUR_RS03495

23. 5'-Phosphoribosylformylglycinamide:L-glutamine amido-ligase (ADP-forming), EC 6.3.5.3
   H2O + ATP + L-Glutamine + N-Formyl-GAR -> ADP + Phosphate + L-Glutamate + H+ + 5'-Phosphoribosylformylglycinamidine  (cytosol)
   Genes: PDUR_RS03475 and PDUR_RS03470 and PDUR_RS03465

24. IMP 1,2-hydrolase (decyclizing), EC 2.1.2.3, 3.5.4.10
   H2O + IMP <-> FAICAR  (cytosol)
   Genes: PDUR_RS11185 and PDUR_RS03500

25. Inosine 5'-monophosphate phosphohydrolase, EC 3.1.3.5, 3.1.3.99
   H2O + IMP -> Phosphate + Inosine  (cytosol)
   Genes: PDUR_RS26995

26. inosine:phosphate alpha-D-ribosyltransferase, EC 2.4.2.1, 2.4.2.15
   Phosphate + Inosine <-> HYXN + Ribose 1-phosphate  (cytosol)
   Genes: PDUR_RS17210 and PDUR_RS05260 and PDUR_RS17215

27. Deoxyinosine:orthophosphate ribosyltransferase, EC 2.4.2.1, 2.4.2.4
   Phosphate + Deoxyinosine <-> HYXN + deoxyribose-1-phosphate  (cytosol)
   Genes: PDUR_RS17210 and PDUR_RS05260 and PDUR_RS17215

28. Deoxyadenosine:orthophosphate ribosyltransferase, EC 2.4.2.1
   Phosphate + Deoxyadenosine <-> Adenine + deoxyribose-1-phosphate  (cytosol)
   Genes: PDUR_RS17210 and PDUR_RS05260 and PDUR_RS17215

29. Adenine aminohydrolase, EC 3.5.4.2
   H2O + H+ + Adenine -> NH3 + HYXN  (cytosol)
   Genes: PDUR_RS07645

30. AMP:diphosphate phospho-D-ribosyltransferase, EC 2.4.2.7, 2.4.2.8
   PRPP + Adenine -> PPi + AMP + H+  (cytosol)
   Genes: PDUR_RS19755

31. Adenosine:phosphate alpha-D-ribosyltransferase, EC 2.4.2.1
   Phosphate + Adenosine <-> Adenine + Ribose 1-phosphate  (cytosol)
   Genes: PDUR_RS17215 and PDUR_RS17210 and PDUR_RS05260

32. Xanthosine:orthophosphate ribosyltransferase, EC 2.4.2.-, 2.4.2.1
   Phosphate + Xanthosine <-> XAN + Ribose 1-phosphate  (cytosol)
   Genes: PDUR_RS17215 and PDUR_RS17210 and PDUR_RS05260

33. XMP:pyrophosphate phosphoribosyltransferase, EC 2.4.2.22, 2.4.2.8
   PRPP + XAN -> PPi + H+ + XMP  (cytosol)
   Genes: PDUR_RS00285 or (PDUR_RS10745 and PDUR_RS02265)

34. Xanthosine-5'-phosphate:L-glutamine amido-ligase (AMP-forming), EC 6.3.5.2
   H2O + ATP + L-Glutamine + XMP -> PPi + AMP + L-Glutamate + 3 H+ + GMP  (cytosol)
   Genes: PDUR_RS03275

35. ATP:GMP phosphotransferase, EC 2.7.4.8
   ATP + H+ + GMP <-> ADP + GDP  (cytosol)
   Genes: PDUR_RS12225

36. Xanthosine 5'-phosphate phosphohydrolase, EC 3.1.3.5
   H2O + XMP -> Phosphate + Xanthosine  (cytosol)
   Genes: PDUR_RS26995

37. IMP:NAD+ oxidoreductase, EC 1.1.1.205
   H2O + NAD + IMP <-> NADH + H+ + XMP  (cytosol)
   Genes: PDUR_RS26650 and PDUR_RS14350 and PDUR_RS00395

38. Guanine aminohydrolase, EC 3.5.4.3
   H2O + H+ + Guanine -> NH3 + XAN  (cytosol)
   Genes: PDUR_RS08205

39. ATP:(d)GMP phosphotransferase, EC 2.7.4.12, 2.7.4.8
   ATP + H+ + dGMP <-> ADP + dGDP  (cytosol)
   Genes: PDUR_RS12225

40. ATP:dGDP phosphotransferase, EC 2.7.4.6
   ATP + dGDP <-> ADP + dGTP  (cytosol)
   Genes: PDUR_RS16815

41. rxn04457
   5-Hydroxy-2-oxo-4-ureido-2,5-dihydro-1H-imidazole-5-carboxylate -> CO2 + (R)-Allantoin  (cytosol)

42. 5-phosphoribosylamine:diphosphate phospho-alpha-D-ribosyltransferase (glutamate-amidating), EC 2.4.2.14
   H2O + L-Glutamine + PRPP -> PPi + L-Glutamate + H+ + 5-Phosphoribosylamine  (cytosol)
   Genes: PDUR_RS04390 and PDUR_RS03480

43. 5-Phospho-D-ribosylamine:glycine ligase (ADP-forming), EC 6.3.4.13
   ATP + Glycine + 5-Phosphoribosylamine -> ADP + Phosphate + H+ + GAR  (cytosol)
   Genes: PDUR_RS03505

44. ATP:GDP phosphotransferase, EC 2.7.4.6
   ATP + GDP <-> ADP + GTP  (cytosol)
   Genes: PDUR_RS16815

45. Adenosine 5'-monophosphate phosphohydrolase, EC 3.1.3.5
   H2O + AMP -> Phosphate + Adenosine  (cytosol)
   Genes: PDUR_RS26995

46. 1-(5-Phosphoribosyl)-5-amino-4-carboxyimidazole:L-aspartate ligase (ADP-forming), EC 6.3.2.6
   ATP + L-Aspartate + 5'-Phosphoribosyl-4-carboxy-5-aminoimidazole -> ADP + Phosphate + H+ + SAICAR  (cytosol)
   Genes: PDUR_RS03460

47. ATP:IDP phosphotransferase, EC 2.7.4.6
   ATP + IDP <-> ADP + ITP  (cytosol)
   Genes: PDUR_RS16815

48. ADPribose ribophosphohydrolase, EC 3.6.1.-, 3.6.1.13, 3.6.1.21
   H2O + ADPribose -> AMP + 2 H+ + ribose-5-phosphate  (cytosol)
   Genes: PDUR_RS17250 and PDUR_RS26315 and PDUR_RS15415

49. 2'-Deoxyadenosine 5'-diphosphate:oxidized-thioredoxin 2'-oxidoreductase, EC 1.17.4.1
   ADP + trdrd -> H2O + dADP + trdox  (cytosol)
   Genes: PDUR_RS02060 or PDUR_RS02065

50. ATP:dAMP phosphotransferase, EC 2.7.4.11, 2.7.4.3
   ATP + H+ + dAMP <-> ADP + dADP  (cytosol)
   Genes: PDUR_RS23365

51. ATP:dADP phosphotransferase, EC 2.7.4.6
   ATP + dADP <-> ADP + dATP  (cytosol)
   Genes: PDUR_RS16815

52. ATP:GTP 3'-diphosphotransferase, EC 2.7.6.5
   ATP + GTP <-> AMP + 2 H+ + Guanosine 5'-triphosphate,3'-diphosphate  (cytosol)
   Genes: PDUR_RS19745 or (PDUR_RS10695 and PDUR_RS02245)

53. ATP diphosphate-lyase (cyclizing; 3',5'-cyclic-AMP-forming), EC 4.6.1.1
   ATP -> PPi + H+ + cAMP  (cytosol)
   Genes: PDUR_RS09790 or PDUR_RS09790

54. 2',3'-Cyclic AMP 3'-nucleotidohydrolase, EC 3.1.4.16
   H2O + 2',3'-Cyclic AMP -> H+ + 3'-AMP  (cytosol)
   Genes: PDUR_RS08395

55. 2',3'-Cyclic GMP 3'-nucleotidohydrolase, EC 3.1.4.16
   H2O + 2',3'-Cyclic GMP -> H+ + Gp  (cytosol)
   Genes: PDUR_RS08395

56. 2'-Deoxyguanosine 5'-diphosphate:oxidized-thioredoxin 2'-oxidoreductase, EC 1.17.4.1
   GDP + trdrd -> H2O + dGDP + trdox  (cytosol)
   Genes: PDUR_RS02060 or PDUR_RS02065

57. 2'-Deoxyadenosine 5'-triphosphate:oxydized-thioredoxin 2'-oxidoreductase, EC 1.17.4.2
   ATP + trdrd -> H2O + dATP + trdox  (cytosol)
   Genes: PDUR_RS02075

58. 3'-phosphoadenylyl-sulfate sulfohydrolase, EC 3.6.1.9, 3.6.2.2
   Adenosine 3-5-bisphosphate + Sulfate + 2 H+ -> H2O + 3-phosphoadenylylsulfate  (cytosol)

59. ATP:deoxyadenosine 5'-phosphotransferase, EC 2.7.1.76
   ATP + Deoxyadenosine <-> ADP + H+ + dAMP  (cytosol)
   Genes: PDUR_RS10150

60. 2'-Deoxyadenosine 5'-monophosphate phosphohydrolase, EC 3.1.3.5
   H2O + dAMP -> Phosphate + Deoxyadenosine  (cytosol)
   Genes: PDUR_RS26995

Subsystem: Purine metabolism